One subsystem of blankName (saracardoso/Metabolic_Models), a genome-scale metabolic model of Homo sapiens: 13 reactions and 10 genes.

1. MAR03522, EC 1.3.8.7, 1.3.8.8
   4(R),8-dimethyl-nonanoyl-CoA + FAD → 4(R),8-dimethyl-trans-2-nonenoyl-CoA + FADH2  (mitochondria)
   Genes: ACADL or ACADM
   Evidence: PMID 10407780, 9819701, 9469587, 10407780, 9819701, 9469587

2. MAR03523, EC 4.2.1.17
   4(R),8-dimethyl-trans-2-nonenoyl-CoA + H2O → 3(S)-hydroxy-4(R),8-dimethyl-nonanoyl-CoA  (mitochondria)
   Genes: HADHA and EHHADH and ECHS1
   Evidence: PMID 10407780, 9819701, 9469587, 10407780, 9819701, 9469587

3. MAR03524, EC 1.1.1.35, 1.1.1.211
   3(S)-hydroxy-4(R),8-dimethyl-nonanoyl-CoA + NAD+ → 3-oxo-4(R),8-dimethyl-nonanoyl-CoA + H+ + NADH  (mitochondria)
   Genes: HSD17B10 and HADHA and HADH
   Evidence: PMID 10407780, 9819701, 9469587, 10407780, 9819701, 9469587

4. MAR03525, EC 2.3.1.16, 1.1.1.211
   3-oxo-4(R),8-dimethyl-nonanoyl-CoA + CoA → 2(R),6-dimethyl-heptanoyl-CoA + acetyl-CoA  (mitochondria)
   Genes: HADHA and HADHB and ACAA2
   Evidence: PMID 10407780, 9819701, 9469587, 10407780, 9819701, 9469587

5. MAR03526, EC 5.1.99.4
   2(R),6-dimethyl-heptanoyl-CoA → 2(S),6-dimethyl-heptanoyl-CoA  (mitochondria)
   Genes: AMACR
   Evidence: PMID 10407780, 9819701, 9469587, 10407780, 9819701, 9469587

6. MAR03527, EC 1.3.8.7, 1.3.8.8
   2(S),6-dimethyl-heptanoyl-CoA + FAD → 2,6-dimethyl-trans-2-heptenoyl-CoA + FADH2  (mitochondria)
   Genes: ACADL or ACADM
   Evidence: PMID 10407780, 9819701, 9469587, 9819701, 9469587, 10407780

7. MAR03528, EC 4.2.1.17
   2,6-dimethyl-trans-2-heptenoyl-CoA + H2O → 3(S)-hydroxy-2(S),6-dimethyl-heptanoyl-CoA  (mitochondria)
   Genes: HADHA and EHHADH and ECHS1
   Evidence: PMID 9469587, 10407780, 9819701, 9469587, 10407780, 9819701

8. MAR03529, EC 1.1.1.35, 1.1.1.211
   3(S)-hydroxy-2(S),6-dimethyl-heptanoyl-CoA + NAD+ → 3-oxo-(2S)-methylisocapryloyl-CoA + H+ + NADH  (mitochondria)
   Genes: HSD17B10 and HADHA and HADH
   Evidence: PMID 10407780, 9819701, 9469587, 10407780, 9819701, 9469587

9. MAR03530, EC 2.3.1.16, 1.1.1.211
   3-oxo-(2S)-methylisocapryloyl-CoA + CoA → 4-methyl-pentanoyl-CoA + propanoyl-CoA  (mitochondria)
   Genes: HADHA and HADHB and ACAA2
   Evidence: PMID 10407780, 9819701, 9469587, 10407780, 9819701, 9469587

10. MAR03531, EC 1.3.8.7, 1.3.8.8
   4-methyl-pentanoyl-CoA + FAD → 4-methyl-trans-2-pentenoyl-CoA + FADH2  (mitochondria)
   Genes: ACADL or ACADM
   Evidence: PMID 9469587, 9819701, 9819701, 10407780, 10407780, 9469587

11. MAR03532, EC 4.2.1.17
   4-methyl-trans-2-pentenoyl-CoA + H2O → 3(S)-hydroxy-4-methyl-pentanoyl-CoA  (mitochondria)
   Genes: HADHA and EHHADH and ECHS1
   Evidence: PMID 10407780, 9819701, 9469587, 10407780, 9819701, 9469587

12. MAR03533, EC 1.1.1.35, 1.1.1.211
   3(S)-hydroxy-4-methyl-pentanoyl-CoA + NAD+ → 3-oxo-4-methyl-pentanoyl-CoA + H+ + NADH  (mitochondria)
   Genes: HSD17B10 and HADHA and HADH
   Evidence: PMID 10407780, 9819701, 9469587, 10407780, 9819701, 9469587

13. MAR03534, EC 2.3.1.16, 1.1.1.211
   3-oxo-4-methyl-pentanoyl-CoA + CoA → acetyl-CoA + isobutyryl-CoA  (mitochondria)
   Genes: HADHA and HADHB and ACAA2
   Evidence: PMID 10407780, 9819701, 9469587, 10407780, 9819701, 9469587

Genes: ACADL, ACADM, HADHA, EHHADH, ECHS1, HSD17B10, HADH, HADHB, ACAA2, AMACR

Subsystem: Beta oxidation of branched-chain fatty acids (mitochondrial)